Gut microbiome atlas model msp_1523: Amino sugar and nucleotide sugar metabolism
Organism: Desulfovibrio sp. Dsv1 (metagenomic species pangenome msp_1523)
7 reactions.
The model file names no subsystems; reactions are grouped by the subsystem or pathway that their identifiers have in BiGG, VMH, KEGG or MetaCyc, so a group may be only a fragment of its pathway.

reaction | equation | compartment | EC | gene rule | PMID
UDP-N-acetyl-D-glucosamine 4-epimerase | UDP-N-acetylglucosamine <-> UDP-N-acetyl-D-galactosamine | cytosol | 5.1.3.7 | - | -
rxn04703 | H2O + 2 NAD + UDP-N-acetyl-D-galactosamine -> 2 NADH + 3 H+ + UDP-N-acetyl-D-galactosaminuronic acid | cytosol | 1.1.1.- | - | -
Phosphoenolpyruvate:UDP-N-acetyl-D-glucosamine | UDP-N-acetylglucosamine + Phosphoenolpyruvate <-> Phosphate + H+ + UDP-N-acetylglucosamine enolpyruvate | cytosol | 2.5.1.7 | - | -
UDP-N-acetylmuramate:NADP+ oxidoreductase | NADPH + H+ + UDP-N-acetylglucosamine enolpyruvate -> NADP + UDP-MurNAc | cytosol | 1.1.1.158 | - | -
D-Glucosamine 1-phosphate 1,6-phosphomutase | D-Glucosamine1-phosphate <-> D-Glucosamine phosphate | cytosol | 5.4.2.10, 5.4.2.2 | - | -
D-Glucosamine-6-phosphate ketol-isomerase(deaminating) | H2O + D-Glucosamine phosphate <-> NH3 + D-fructose-6-phosphate | cytosol | 3.5.99.6 | - | -
Acetyl-CoA:D-glucosamine-1-phosphate N-acetyltransferase | Acetyl-CoA + D-Glucosamine1-phosphate -> CoA + H+ + N-Acetyl-D-glucosamine1-phosphate | cytosol | 2.3.1.157, 2.3.1.4 | - | -